One subsystem of AGORA 1.03 Lactococcus raffinolactis 4877, a genome-scale metabolic model of Lactococcus raffinolactis 4877: 8 reactions and 5 genes.

reaction | equation | compartment | EC | gene rule | PMID
Lysine biosynthesis AAA pathway 2/AcetylCoA to Lysine | N2-Acetyl-L-aminoadipyl-delta-phosphate + NADPH -> N2-Acetyl-L-aminoadipate semialdehyde + NADP+ + phosphate | cytosol | - | g.25584.CDS.1665 | -
N-acetyl-L,L-diaminopimelate deacetylase irreversible | H2O + N6-Acetyl-LL-2,6-diaminoheptanedioate -> LL-2,6-Diaminoheptanedioate + acetate | cytosol | - | g.25584.CDS.1634 | -
diaminopimelate epimerase | LL-2,6-Diaminoheptanedioate <-> meso-2,6-Diaminoheptanedioate | cytosol | 5.1.1.7 | - | -
diaminopimelate decarboxylase | meso-2,6-Diaminoheptanedioate + H+ -> CO2 + L-lysinium(1+) | cytosol | 4.1.1.20 | g.25584.CDS.2333 or g.25584.CDS.2420 | -
Dihydrodipicolinate reductase (NADPH), reversible | 2,3-Dihydrodipicolinate + H+ + NADPH <-> NADP+ + 2,3,4,5-Tetrahydrodipicolinate | cytosol | - | - | -
L,L-diaminopimelate aminotransferase (irreversible) | L-glutamate(1-) + H2O + H+ + 2,3,4,5-Tetrahydrodipicolinate -> LL-2,6-Diaminoheptanedioate + 2-Oxoglutarate | cytosol | - | - | -
Acetyl-L,L-diaminopimelate aminotransferase | 2-Oxoglutarate + N6-Acetyl-LL-2,6-diaminoheptanedioate <-> N Acetyl L 2 amino 6 oxopimelate + L-glutamate(1-) | cytosol | - | g.25584.CDS.1343 | -
L-2-Amino-6-oxopimelate conversion to 2,3,4,5-Tetrahydrodipicolinate (spontaneous) | L-2-Amino-6-oxopimelate -> H2O + H+ + 2,3,4,5-Tetrahydrodipicolinate | cytosol | - | unknown gene | -

Genes: g.25584.CDS.1665, g.25584.CDS.1343, g.25584.CDS.1634, g.25584.CDS.2333, g.25584.CDS.2420

Subsystem: Lysine metabolism